Nucleotide interconversion in Escherichia coli MS 116 1
Subsystem of AGORA2 Escherichia coli MS 116 1, a genome-scale metabolic model of Escherichia coli MS 116 1, version 2.01. It holds 87 reactions and 75 genes.

reaction | equation | compartment | EC | gene rule | PMID
23PDE2: 2,3-Cyclic UMP 3-nucleotidohydrolase | 2,3-cyclic UMP(1-) + H2O -> 3-UMP(2-) + H+ | cytosol | 3.1.4.16 | HMPREF9541_RS06935 | -
23PDE4: 2,3-Cyclic CMP 3-nucleotidohydrolase | 2,3-Cyclic CMP + H2O -> 3-cmp + H+ | cytosol | 3.1.4.16 | HMPREF9541_RS06935 | -
23PDE7: 2,3-Cyclic AMP 3-nucleotidohydrolase | 2,3-Cyclic AMP + H2O -> 3-AMP(2-) + H+ | cytosol | 3.1.4.16 | HMPREF9541_RS06935 | -
23PDE9: 2,3-Cyclic GMP 3-nucleotidohydrolase | 2,3-Cyclic GMP + H2O -> 3-GMP + H+ | cytosol | 3.1.4.16 | HMPREF9541_RS06935 | -
ADK1: Adenylate Kinase | AMP + ATP <-> 2 ADP | cytosol | 2.7.4.3 | 749538.3.1360_17.peg | -
ADK3: Adentylate Kinase (GTP) | AMP + GTP <-> ADP + GDP | cytosol | 2.7.4.10, 2.7.4.4 | 749538.3.1360_17.peg | -
ADNCYC: Adenylate Cyclase | ATP -> 3,5-cyclic AMP(1-) + Diphosphate | cytosol | 4.6.1.1 | (HMPREF9541_RS06240 or WP_000281668.1 or HMPREF9541_RS05105) or (HMPREF9541_RS05105 or WP_000281668.1 or HMPREF9541_RS06240) | -
PDE1: 3, 5-Cyclic-Nucleotide Phosphodiesterase | 3,5-cyclic AMP(1-) + H2O -> AMP + H+ | cytosol | 3.1.4.17, 3.1.4.53 | HMPREF9541_RS05005 | -
ADPRDP: ADPribose Diphosphatase | ADPribose + H2O -> AMP + 2 H+ + alpha-D-Ribose 5-phosphate | cytosol | 3.6.1.13 | HMPREF9541_RS05015 | -
AMPN: AMP nucleosidase | AMP + H2O -> Adenine + alpha-D-Ribose 5-phosphate | cytosol | 3.2.2.4 | WP_001060244.1 or HMPREF9541_RS01485 | -
ADD: adenine deaminase | Adenine + H2O + H+ -> Hypoxanthine + Ammonium | cytosol | 3.5.4.2 | WP_001065718.1 or HMPREF9541_RS08045 | -
HXAND: hypoxanthine dehydrogenase | H2O + Hypoxanthine + NAD+ -> H+ + NADH + Xanthine | cytosol | 1.17.1.4 | HMPREF9541_RS21965 or HMPREF9541_RS17305 or HMPREF9541_RS17300 or HMPREF9541_RS17295 | -
PUNP7: Purine-Nucleoside Phosphorylase (Xanthosine) | phosphate + xanthosine <-> alpha-D-Ribose 1-phosphate + Xanthine | cytosol | 2.4.2.-, 2.4.2.1 | HMPREF9541_RS17615 or HMPREF9541_RS00350 or (WP_000224877.1 or WP_000084573.1) | -
PUNP1: Purine-Nucleoside Phosphorylase (Adenosine) | Adenosine + phosphate <-> Adenine + alpha-D-Ribose 1-phosphate | cytosol | 2.4.2.1 | HMPREF9541_RS17615 or HMPREF9541_RS00350 or (WP_000084573.1 or WP_000224877.1) | -
AP4AH: Ap4A hydrolase | P(1),P(4)-bis(5-adenosyl) tetraphosphate(4-) + H2O -> 2 ADP + 2 H+ | cytosol | 3.6.1.41 | HMPREF9541_RS13155 | -
BPNT: 3, 5-Bisphosphate Nucleotidase | H2O + adenosine 3,5-bismonophosphate(4-) -> AMP + phosphate | cytosol | 3.1.3.7, 3.1.3.97 | HMPREF9541_RS06940 or WP_001241869.1 | -
CNNH: 3,5-Cyclic-nucleotide 5-nucleotidohydrolase | 3,5-Cyclic nucleotide + H2O <-> Nucleoside 5-phosphate | cytosol | - | HMPREF9541_RS05005 | -
CYTDK1: ATPcytidine 5-Phosphotransferase | ATP + Cytidine -> ADP + CMP + H+ | cytosol | 2.7.1.213, 2.7.1.48 | HMPREF9541_RS16565 or WP_001295424.1 or (WP_000808393.1 or HMPREF9541_RS05880) | -
CYTDK2: cytidine kinase (GTP) | Cytidine + GTP -> CMP + GDP + H+ | cytosol | 2.7.1.213, 2.7.1.48 | HMPREF9541_RS16565 or WP_001295424.1 or (HMPREF9541_RS05880 or WP_000808393.1) | -
CYTK1: Cytidylate Kinase (CMP) | ATP + CMP <-> ADP + CDP | cytosol | 2.7.4.14, 2.7.4.25 | WP_000125016.1 or HMPREF9541_RS09090 | -
ADK5: adenylate kinase (CTP) | AMP + CTP <-> ADP + CDP | cytosol | - | 749538.3.1360_17.peg | -
NDPK3: Nucleoside-Diphosphate Kinase (ATP:CDP) | ATP + CDP <-> ADP + CTP | cytosol | 2.7.4.6 | HMPREF9541_RS00855 or WP_000963837.1 | -
DCTPD2: dCTP deaminase | CTP + H2O + H+ -> Ammonium + UTP | cytosol | 3.5.4.13 | HMPREF9541_RS16570 or WP_001234767.1 | -
CTPS1: CTP Synthase (NH3) | ATP + Ammonium + UTP -> ADP + CTP + 2 H+ + phosphate | cytosol | 6.3.4.2 | HMPREF9541_RS05990 or (WP_000207680.1 or HMPREF9541_RS12475) | -
RNTR3: ribonucleoside-triphosphate reductase (CTP) | CTP + Reduced thioredoxin -> dCTP + H2O + Oxidized thioredoxin | cytosol | 1.17.4.2 | HMPREF9541_RS07045 | -
ADK8: adenylate kinase (dCTP) | AMP + dCTP <-> ADP + dCDP | cytosol | - | 749538.3.1360_17.peg | -
CYTK2: Cytidylate Kinase (dCMP) | ATP + dCMP <-> ADP + dCDP | cytosol | 2.7.4.13, 2.7.4.14, 2.7.4.25 | WP_000125016.1 or HMPREF9541_RS09090 | -
NDPK7: Nucleoside-Diphosphate Kinase (ATP:dCDP) | ATP + dCDP <-> ADP + dCTP | cytosol | 2.7.4.6 | HMPREF9541_RS00855 or WP_000963837.1 | -
DCTPD: dCTP deaminase | dCTP + H2O + H+ -> dUTP + Ammonium | cytosol | 3.5.4.13 | WP_001234767.1 or HMPREF9541_RS16570 | -
ADK11: adenylate kinase (dUTP) | AMP + dUTP <-> ADP + dUDP | cytosol | - | 749538.3.1360_17.peg | -
NDPK6: Nucleoside-Diphosphate Kinase (ATP:dUDP) | ATP + dUDP <-> ADP + dUTP | cytosol | 2.7.4.6 | HMPREF9541_RS00855 or WP_000963837.1 | -
URIDK3: ATP:dUMP Phosphotransferase | ATP + dUMP <-> ADP + dUDP | cytosol | 3.2.1.18 | WP_001295237.1 or HMPREF9541_RS20890 or HMPREF9541_RS07950 | -
CYTDK4: UTPcytidine 5-phosphotransferase | Cytidine + UTP -> CMP + H+ + UDP | cytosol | 2.7.1.48 | HMPREF9541_RS16565 or WP_001295424.1 or (HMPREF9541_RS05880 or WP_000808393.1) | -
NDPK2: Nucleoside-Diphosphate Kinase (ATP:UDP) | ATP + UDP <-> ADP + UTP | cytosol | 2.7.4.6 | 749538.3.4883_16.peg | -
RNTR4: ribonucleoside-triphosphate reductase (UTP) | Reduced thioredoxin + UTP -> dUTP + H2O + Oxidized thioredoxin | cytosol | 1.17.4.2 | HMPREF9541_RS07045 | -
UTPATPT: Uridine triphosphate:AMP phosphotransferase | AMP + UTP <-> ADP + UDP | cytosol | 2.7.4.10 | 749538.3.1360_17.peg | -
RNDR3: Ribonucleoside-Diphosphate Reductase (CDP) | CDP + Reduced thioredoxin -> dCDP + H2O + Oxidized thioredoxin | cytosol | 1.17.4.1 | HMPREF9541_RS12045 or (HMPREF9541_RS11525 and HMPREF9541_RS11515 and HMPREF9541_RS11520) or HMPREF9541_RS12050 | -
DGK1: Deoxyguanylate Kinase (dGMP:ATP) | ATP + dGMP <-> ADP + dGDP | cytosol | 2.7.4.12, 2.7.4.13, 2.7.4.8 | (WP_001295237.1 or HMPREF9541_RS20890 or HMPREF9541_RS07950) or (HMPREF9541_RS07950 or WP_001295237.1 or HMPREF9541_RS20890) | -
ADK9: adenylate kinase (dGTP) | AMP + dGTP <-> ADP + dGDP | cytosol | - | 749538.3.1360_17.peg | -
NDPK5: Nucleoside-Diphosphate Kinase (ATP:dGDP) | ATP + dGDP <-> ADP + dGTP | cytosol | 2.7.4.6 | HMPREF9541_RS00855 or WP_000963837.1 | -
NTPTP1: Nucleoside triphosphate tripolyhydrolase | dGTP + H2O -> Deoxyguanosine + triphosphate(5-) | cytosol | 3.1.5.1 | WP_000057067.1 | -
ADK2: adenylate kinase (Inorganic triphosphate) | AMP + triphosphate(5-) <-> ADP + Diphosphate | cytosol | 2.7.4.3 | HMPREF9541_RS16275 or WP_001220233.1 | -
DURIK1: Deoxyuridine Kinase (ATP:Deoxyuridine) | ATP + Deoxyuridine -> ADP + dUMP + H+ | cytosol | 2.7.1.145, 2.7.1.21 | (WP_000068077.1 or HMPREF9541_RS00105) or WP_001173673.1 | -
TMDS: Thymidylate Synthase | dUMP + 5,10-Methylenetetrahydrofolate -> 7,8-Dihydrofolate + dTMP | cytosol | 2.1.1.45 | 749538.3.3731_20.peg | -
DTMPK: DTMP Kinase | ATP + dTMP -> ADP + dTDP | cytosol | 2.7.4.12, 2.7.4.13, 2.7.4.9 | HMPREF9541_RS13020 or WP_001257000.1 | -
ADK10: adenylate kinase (dTTP) | AMP + dTTP <-> ADP + dTDP | cytosol | - | 749538.3.1360_17.peg | -
NDPK4: Nucleoside-Diphosphate Kinase (ATP:dTDP) | ATP + dTDP <-> ADP + dTTP | cytosol | 2.7.4.6 | HMPREF9541_RS00855 or WP_000963837.1 | -
DURIPP: Deoxyuridine Phosphorylase | Deoxyuridine + phosphate <-> 2-Deoxy-D-ribose 1-phosphate + uracil | cytosol | 2.4.2.1, 2.4.2.2, 2.4.2.3, 2.4.2.4 | HMPREF9541_RS17615 or (WP_000224877.1 or WP_000084573.1) | -
GTPDPDP: guanosine-5-triphosphate,3-diphosphate diphosphatase | Guanosine 3-diphosphate 5-triphosphate + H2O -> H+ + phosphate + Guanosine 3,5-bis(diphosphate) | cytosol | 3.6.1.40 | HMPREF9541_RS18110 or WP_001295254.1 | -
PPGPPDP: guanosine-3,5-bis(diphosphate) 3-diphosphatase | H2O + Guanosine 3,5-bis(diphosphate) -> GDP + Diphosphate | cytosol | 3.1.7.2 | HMPREF9541_RS05970 or HMPREF9541_RS07960 | -
INSH: Inosine hydrolase | H2O + Inosine -> Hypoxanthine + D-ribose | cytosol | 3.2.2.8 | (HMPREF9541_RS13255 or HMPREF9541_RS07700) or WP_001114529.1 | -
NDPK1: Nucleoside-Diphosphate Kinase (ATP:GDP) | ATP + GDP <-> ADP + GTP | cytosol | 2.7.4.6 | HMPREF9541_RS00855 or WP_000963837.1 | -
NDPK10: Nucleoside-Diphosphate Kinase (ATP:DIDP) | ATP + dIDP <-> ADP + dITP(4-) | cytosol | 2.7.4.6 | WP_000963837.1 | -
NPPH: ATP:nucleoside-phosphate phosphotransferase | ATP + Nucleoside phosphate <-> ADP + Nucleoside diphosphate | cytosol | - | HMPREF9541_RS07950 or HMPREF9541_RS20890 or WP_001295237.1 | -
NTD6: 5-Nucleotidase (dAMP) | dAMP(2-) + H2O -> 2-deoxyadenosine + phosphate | cytosol | 3.1.3.5, 3.1.3.89 | HMPREF9541_RS16305 | -
DADA: Deoxyadenosine Deaminase | 2-deoxyadenosine + H2O + H+ -> Deoxyinosine + Ammonium | cytosol | 3.5.4.4 | WP_000567490.1 or HMPREF9541_RS0123660 | -
NTD7: 5-Nucleotidase (AMP) | AMP + H2O -> Adenosine + phosphate | cytosol | 3.1.3.5 | HMPREF9541_RS16305 | -
ADNK1: Adenosine Kinase | Adenosine + ATP -> ADP + AMP + H+ | cytosol | 2.7.1.20, 2.7.1.74 | HMPREF9541_RS08475 or WP_001269520.1 | -
NTD8: 5-Nucleotidase (dGMP) | dGMP + H2O -> Deoxyguanosine + phosphate | cytosol | 3.1.3.5, 3.1.3.89 | HMPREF9541_RS16305 | -
PDE4: 3, 5-Cyclic-Nucleotide Phosphodiesterase | 3,5-cyclic GMP(1-) + H2O -> GMP + H+ | cytosol | 3.1.4.17, 3.1.4.35 | HMPREF9541_RS05005 | -
GK1: Guanylate Kinase (GMP:ATP) | ATP + GMP <-> ADP + GDP | cytosol | 2.7.4.8 | (HMPREF9541_RS07950 or HMPREF9541_RS20890 or WP_001295237.1) or (HMPREF9541_RS20890 or WP_001295237.1 or HMPREF9541_RS07950) | -
GK2: guanylate kinase (GMPdATP) | dATP + GMP <-> dADP + GDP | cytosol | 2.7.4.8 | HMPREF9541_RS07950 or HMPREF9541_RS20890 or WP_001295237.1 | -
ADK7: adenylate kinase (dATP) | AMP + dATP <-> ADP + dADP | cytosol | - | 749538.3.1360_17.peg | -
NDPK8: Nucleoside-Diphosphate Kinase (ATP:dADP) | ATP + dADP <-> ADP + dATP | cytosol | 2.7.4.6 | HMPREF9541_RS00855 or WP_000963837.1 | -
r0345: ATP:AMP Phosphotransferase Ec:2.7.4.11 | ATP + dAMP(2-) <-> ADP + dADP | cytosol | 2.7.4.11 | HMPREF9541_RS16275 or WP_001220233.1 | -
GMPR: GMP Reductase | GMP + 2 H+ + NADPH -> IMP + NADP+ + Ammonium | cytosol | 1.7.1.7 | 749538.3.3028.peg | -
ADSS: Adenylosuccinate Synthase | L-aspartate + GTP + IMP -> N6-(1,2-Dicarboxyethyl)-AMP + GDP + 2 H+ + phosphate | cytosol | 6.3.4.4 | 749538.3.2484.peg | -
IMPD: IMP Dehydrogenase | H2O + IMP + NAD+ -> H+ + NADH + Xanthosine 5-phosphate | cytosol | 1.1.1.205 | 749538.3.4895_19.peg | -
GMPS2: GMP Synthase | ATP + L-glutamine + H2O + Xanthosine 5-phosphate -> AMP + L-glutamate + GMP + 2 H+ + Diphosphate | cytosol | 6.3.5.2 | 749538.3.4894_17.peg | -
NTD9: 5-Nucleotidase (GMP) | GMP + H2O -> Guanosine + phosphate | cytosol | 3.1.3.5 | HMPREF9541_RS16305 | -
GNNUC: Guanosine ribohydrolase | Guanosine + H2O -> Guanine + D-ribose | cytosol | 3.2.2.1 | HMPREF9541_RS07700 or HMPREF9541_RS13255 | -
GSNK: guanosine kinase | ATP + Guanosine -> ADP + GMP + H+ | cytosol | 2.7.1.73 | HMPREF9541_RS16290 | -
r1384: Guanosine Aminohydrolase | Guanosine + H2O + H+ <-> Ammonium + xanthosine | cytosol | 3.5.4.15 | HMPREF9541_RS18205 | -
XTSNH: Xanthosine hydrolase | H2O + xanthosine -> D-ribose + Xanthine | cytosol | 3.2.2.8 | HMPREF9541_RS07700 or HMPREF9541_RS13255 | -
NTD10: 5-Nucleotidase (XMP) | H2O + Xanthosine 5-phosphate -> phosphate + xanthosine | cytosol | 3.1.3.5 | HMPREF9541_RS16305 | -
RNDR1: Ribonucleoside-Diphosphate Reductase (ADP) | ADP + Reduced thioredoxin -> dADP + H2O + Oxidized thioredoxin | cytosol | 1.17.4.1 | HMPREF9541_RS12045 or (HMPREF9541_RS11520 and HMPREF9541_RS11515 and HMPREF9541_RS11525) or HMPREF9541_RS12050 | -
RNDR2: Ribonucleoside-Diphosphate Reductase (GDP) | GDP + Reduced thioredoxin -> dGDP + H2O + Oxidized thioredoxin | cytosol | 1.17.4.1 | HMPREF9541_RS12045 or (HMPREF9541_RS11515 and HMPREF9541_RS11525 and HMPREF9541_RS11520) or HMPREF9541_RS12050 | -
RNDR4: Ribonucleoside-Diphosphate Reductase (UDP) | Reduced thioredoxin + UDP -> dUDP + H2O + Oxidized thioredoxin | cytosol | 1.17.4.1 | HMPREF9541_RS12045 or (HMPREF9541_RS11525 and HMPREF9541_RS11515 and HMPREF9541_RS11520) or HMPREF9541_RS12050 | -
RNTR1: ribonucleoside-triphosphate reductase (ATP) | ATP + Reduced thioredoxin -> dATP + H2O + Oxidized thioredoxin | cytosol | 1.17.4.2 | HMPREF9541_RS07045 | -
RNTR2: ribonucleoside-triphosphate reductase (GTP) | GTP + Reduced thioredoxin -> dGTP + H2O + Oxidized thioredoxin | cytosol | 1.17.4.2 | HMPREF9541_RS07045 | -
SADT: Sulfate Adenylyltransferase | ATP + H+ + sulfate -> 5-adenylyl sulfate(2-) + Diphosphate | cytosol | 2.7.7.4 | 749538.3.547_10.peg or 749538.3.548_9.peg | -
ADSK: Adenylyl-Sulfate Kinase | 5-adenylyl sulfate(2-) + ATP -> ADP + H+ + Phosphoadenosine phosphosulfate | cytosol | 2.7.1.25 | 749538.3.549.peg | -
BPNT2: 3, 5-Bisphosphate Nucleotidase (Paps) | H2O + Phosphoadenosine phosphosulfate -> 5-adenylyl sulfate(2-) + phosphate | cytosol | 3.1.3.7 | WP_001241869.1 | -
TMDK1: Thymidine Kinase (ATP:Thymidine) | ATP + Thymidine -> ADP + dTMP + H+ | cytosol | 2.7.1.145, 2.7.1.21 | (HMPREF9541_RS00105 or WP_000068077.1) or WP_001173673.1 | -
UMPK: UMP Kinase | ATP + UMP <-> ADP + UDP | cytosol | 2.7.4.14, 2.7.4.22, 2.7.4.4 | (HMPREF9541_RS16275 or WP_001220233.1) or (WP_001295237.1 or HMPREF9541_RS20890 or HMPREF9541_RS07950) | -
CYTDK3: ITPcytidine 5-phosphotransferase | Cytidine + ITP(3-) -> CMP + H+ + IDP(3-) | cytosol | 2.7.4.14 | (HMPREF9541_RS09090 or WP_000125016.1) or (WP_000808393.1 or HMPREF9541_RS05880) | -
NDPK9: Nucleoside-Diphosphate Kinase (ATP:IDP) | ATP + IDP(3-) <-> ADP + ITP(3-) | cytosol | 2.7.4.6 | HMPREF9541_RS00855 or WP_000963837.1 | -

Genes: HMPREF9541_RS06935, WP_001065718.1, HMPREF9541_RS08045, 749538.3.1360_17.peg, HMPREF9541_RS16275, WP_001220233.1, HMPREF9541_RS06240, WP_000281668.1, HMPREF9541_RS05105, HMPREF9541_RS08475, WP_001269520.1, HMPREF9541_RS05015, 749538.3.549.peg, 749538.3.2484.peg, WP_001060244.1, HMPREF9541_RS01485, HMPREF9541_RS13155, HMPREF9541_RS06940, WP_001241869.1, HMPREF9541_RS05005, HMPREF9541_RS05990, WP_000207680.1, HMPREF9541_RS12475, HMPREF9541_RS16565, WP_001295424.1, WP_000808393.1, HMPREF9541_RS05880, HMPREF9541_RS09090, WP_000125016.1, WP_000567490.1, HMPREF9541_RS0123660, WP_001234767.1, HMPREF9541_RS16570, WP_001295237.1, HMPREF9541_RS20890, HMPREF9541_RS07950, HMPREF9541_RS13020, WP_001257000.1, WP_000068077.1, HMPREF9541_RS00105, WP_001173673.1, HMPREF9541_RS17615, WP_000224877.1, WP_000084573.1, 749538.3.3028.peg, 749538.3.4894_17.peg, HMPREF9541_RS07700, HMPREF9541_RS13255, HMPREF9541_RS16290, HMPREF9541_RS18110, WP_001295254.1, HMPREF9541_RS21965, HMPREF9541_RS17305, HMPREF9541_RS17300, HMPREF9541_RS17295, 749538.3.4895_19.peg, WP_001114529.1, HMPREF9541_RS00855, WP_000963837.1, 749538.3.4883_16.peg, HMPREF9541_RS16305, WP_000057067.1, HMPREF9541_RS05970, HMPREF9541_RS07960, HMPREF9541_RS00350, HMPREF9541_RS12045, HMPREF9541_RS11520, HMPREF9541_RS11515, HMPREF9541_RS11525, HMPREF9541_RS12050, HMPREF9541_RS07045, 749538.3.547_10.peg, 749538.3.548_9.peg, 749538.3.3731_20.peg, HMPREF9541_RS18205